One subsystem of model (BioSystemsUM/merlinv4_paper), a genome-scale metabolic model of an organism or community that the file does not name: 5 reactions and 19 genes.
The model file names no subsystems; reactions are grouped by the subsystem or pathway that their identifiers have in BiGG, VMH, KEGG or MetaCyc, so a group may be only a fragment of its pathway.

1. 6-phospho-D-glucono-1,5-lactone+H2OH2O=>H++6-Phospho-D-gluconate, EC 3.1.1.31
   6-phospho-D-glucono-1,5-lactone_C6H9O9P + H2O H2O_H2O => H+_H + 6-Phospho-D-gluconate_C6H10O10P  (9)
   Genes: maker_Scaffold_54-augustus-gene-0.210-mRNA-1 protein AED_0.24 eAED_0.25 QI_0|0.8|0.5|1|1|1|6|0|382

2. Alpha-D-Ribose5-phosphate+ATPC10H12N5O13P3<=>H++5-Phospho-alpha-D-ribose1-diphosphate+AMPC10H12N5O7P, EC 2.7.6.1
   Alpha-D-Ribose 5-phosphate_C5H9O8P + ATP C10H12N5O13P3_C10H12N5O13P3 <=> H+_H + 5-Phospho-alpha-D-ribose 1-diphosphate_C5H8O14P3 + AMP C10H12N5O7P_C10H12N5O7P  (9)
   Genes: genemark_Scaffold_593-abinit-gene-0.22-mRNA-1 protein AED_0.19 eAED_0.19 QI_0|0.57|0.25|0.87|1|1|8|0|391

3. H2OH2O+Sedoheptulose1,7-bisphosphate=>Phosphate+Sedoheptulose7-phosphate, EC 3.1.3.11, 3.1.3.37
   H2O H2O_H2O + Sedoheptulose 1,7-bisphosphate_null => Phosphate_HPO4 + Sedoheptulose 7-phosphate_null  (9)
   Genes: maker_Scaffold_106-snap-gene-0.69-mRNA-1 protein AED_0.19 eAED_0.19 QI_0|1|0.85|1|1|1|7|5|432

4. Nicotinamideadeninedinucleotidephosphate+6-Phospho-D-gluconate=>Nicotinamideadeninedinucleotidephosphate-reduced+D-Ribulose5-phosphate+CO2CO2, EC 1.1.1.44, 1.1.1.351
   Nicotinamide adenine dinucleotide phosphate_C21H25N7O17P3 + 6-Phospho-D-gluconate_C6H10O10P => Nicotinamide adenine dinucleotide phosphate - reduced_C21H26N7O17P3 + D-Ribulose 5-phosphate_C5H9O8P + CO2 CO2_CO2  (3)
   Genes: augustus_masked_Scaffold_38-abinit-gene-0.2-mRNA-1 protein AED_0.20 eAED_0.20 QI_0|0.8|0.63|0.90|1|1|11|0|465

5. Alpha-D-Ribose1-phosphate<=>Alpha-D-Ribose5-phosphate, EC 5.4.2.7, 5.4.2.2
   Alpha-D-Ribose 1-phosphate_C5H9O8P <=> Alpha-D-Ribose 5-phosphate_C5H9O8P  (9)
   Genes: maker_Scaffold_363-augustus-gene-0.154-mRNA-1 protein AED_0.11 eAED_0.11 QI_0|0.90|0.75|0.91|1|1|12|0|559

Subsystem: Pentose phosphate pathway